One subsystem of Gemmata_massiliana (AuReMe/HoloInteract), a genome-scale metabolic model of Gemmata massiliana: 5 reactions and 5 genes.

- D-sedoheptulose 7-phosphate + diphosphate <-> D-sedoheptulose 1,7-bisphosphate + phosphate + H+ in the cytosol. diphosphate--fructose-6-phosphate 1-phosphotransferase, encoded by SOIL9_RS29395.
- D-sedoheptulose 7-phosphate + D-glyceraldehyde 3-phosphate <-> D-ribose 5-phosphate + D-xylulose 5-phosphate in the cytosol. transketolase, encoded by SOIL9_RS40175.
- D-ribose 5-phosphate <-> D-ribulose 5-phosphate in the cytosol. ribose 5-phosphate isomerase B, encoded by (SOIL9_RS03795) or (SOIL9_RS32855).
- D-ribulose 5-phosphate <-> D-xylulose 5-phosphate in the cytosol. ribulose-phosphate 3-epimerase, encoded by SOIL9_RS06125.
- D-erythrose 4-phosphate + D-xylulose 5-phosphate <-> β-D-fructofuranose 6-phosphate + D-glyceraldehyde 3-phosphate in the cytosol. transketolase, encoded by SOIL9_RS40175.

Subsystem: pentose phosphate pathway (non-oxidative branch) II